A KEGG organism pathway
Organism: Neomoorella thermoacetica DSM 521 (Prokaryotes > Bacteria > Clostridia > Neomoorella)
The steps and any description are KEGG's general ones. This genome's genes are matched to them by orthology.

[Reaction sequence 1 (genes listed for only part of it)]
1) D-Galactose => alpha-D-Galactose. Reaction R10619. No gene is listed for this step.
2) alpha-D-Galactose => alpha-D-Galactose 1-phosphate. Reaction R01092. No gene is listed for this step.
3) alpha-D-Galactose 1-phosphate + UDP-glucose <=> UDP-alpha-D-galactose + D-Glucose 1-phosphate. UDP-glucose + alpha-D-Galactose 1-phosphate <=> D-Glucose 1-phosphate + UDP-alpha-D-galactose (R00955, EC 2.7.7.12). Catalysed by UDPglucose--hexose-1-phosphate uridylyltransferase: galT (MOTHE_c19740).
4) UDP-alpha-D-galactose <=> UDP-glucose. UDP-glucose <=> UDP-alpha-D-galactose (R00291, EC 5.1.3.2). Catalysed by UDP-glucose 4-epimerase: galE1 (MOTHE_c06140), galE2 (MOTHE_c06240).

[Further reactions]
* D-Tagatose <=> D-Tagatose 6-phosphate. ATP + D-Tagatose <=> ADP + D-Tagatose 6-phosphate (R02927, EC 2.7.1.101). Catalysed by tagatose kinase: kdgK2 (MOTHE_c05650).
* D-Tagatose 6-phosphate <=> D-Tagatose 1,6-bisphosphate. D-Tagatose 6-phosphate + ATP <=> D-Tagatose 1,6-bisphosphate + ADP (R03236, EC 2.7.1.11, 2.7.1.144). Catalysed by 6-phosphofructokinase 1: pfkA (MOTHE_c19000); tagatose 6-phosphate kinase: lacC2 (MOTHE_c05610); ATP-dependent phosphofructokinase / diphosphate-dependent phosphofructokinase: pfkA11 (MOTHE_c12130), pfkA12 (MOTHE_c17490).
* D-Tagatose 1,6-bisphosphate <=> Glycerone phosphate + D-Glyceraldehyde 3-phosphate (R01069, EC 4.1.2.40). Catalysed by tagatose 1,6-diphosphate aldolase GatY/KbaY: kbaY (MOTHE_c05590).
* D-Tagatose 6-phosphate <=> D-Tagatose 1,6-bisphosphate. CTP + D-Tagatose 6-phosphate <=> CDP + D-Tagatose 1,6-bisphosphate (R03237, EC 2.7.1.11). Catalysed by 6-phosphofructokinase 1: pfkA.
* D-Tagatose 6-phosphate <=> D-Tagatose 1,6-bisphosphate. UTP + D-Tagatose 6-phosphate <=> UDP + D-Tagatose 1,6-bisphosphate (R03238, EC 2.7.1.11). Catalysed by 6-phosphofructokinase 1: pfkA.
* D-Tagatose 6-phosphate <=> D-Tagatose 1,6-bisphosphate. ITP + D-Tagatose 6-phosphate <=> IDP + D-Tagatose 1,6-bisphosphate (R03239, EC 2.7.1.11). Catalysed by 6-phosphofructokinase 1: pfkA.
* alpha-D-Glucose <=> alpha-D-Glucose 6-phosphate. ATP + alpha-D-Glucose <=> ADP + alpha-D-Glucose 6-phosphate (R01786, EC 2.7.1.2). Catalysed by glucokinase: glcK (MOTHE_c07780).
* D-Glucose 1-phosphate <=> UDP-glucose. UTP + D-Glucose 1-phosphate <=> Diphosphate + UDP-glucose (R00289, EC 2.7.7.9). Catalysed by UTP--glucose-1-phosphate uridylyltransferase: gtaB (MOTHE_c13540).

This pathway is Galactose metabolism - Neomoorella thermoacetica DSM 521.
KEGG pathway mtho00052
Class: Metabolism > Carbohydrate metabolism
